B_producta (DriesClose/Validation-PaRMMoSaHN): L-tyrosine biosynthesis I
Organism: an organism or community that the file does not name
4 reactions and 4 genes.

1. L-Tryptophan:2-oxoglutarate aminotransferase, EC 2.6.1.1, 2.6.1.57, 2.6.1.27
   2-Oxoglutarate + L-Tryptophan <=> L-Glutamate + Indolepyruvate  (cytosol)
   Genes: OCPOBL_02380 or OCPOBL_04985

2. 5-Hydroxy-L-tryptophan:2-oxoglutarate aminotransferase, EC 2.6.1.1, 2.6.1.57, 2.6.1.27
   2-Oxoglutarate + 5-Hydroxy-L-tryptophan <=> L-Glutamate + 5-Hydroxyindolepyruvate  (cytosol)
   Genes: OCPOBL_02380 or OCPOBL_04985

3. Chorismate pyruvatemutase, EC 5.4.99.5
   Chorismate => Prephenate  (cytosol)
   Genes: OCPOBL_04885

4. Prephenate:NAD+ oxidoreductase(decarboxylating), EC 1.3.1.12
   NAD + Prephenate => CO2 + NADH + p-hydroxyphenylpyruvate  (cytosol)
   Genes: OCPOBL_08630